One subsystem of iPfu, Genome-scale metabolic model of Pyrococcus furiosus Strain DSM 3638 (zhanglab/GEM-iPfu), a genome-scale metabolic model of an organism or community that the file does not name: 3 reactions and 3 genes.

reaction | equation | compartment | EC | gene rule | PMID
L-Aspartate:tRNAAsp ligase (AMP-forming) | ATP + L-Aspartic acid (Asp-L) + tRNA(Asn) <-> Diphosphate + AMP + aspartate-tRNA(asn) | cytosol | 6.1.1.23 | PF0869 | -
adenosylcobyric acid:(R)-1-aminopropan-2-ol ligase (ADP-forming) | ATP + (R)-1-Aminopropan-2-ol + adenosyl-cobyric acid -> H2O + ADP + Adenosyl cobinamide phosphate | cytosol | 6.3.1.10 | PF0296 | -
reduced coenzyme F420:oxygen oxidoreductase | O2 + 2 coenzyme ferredoxin 420-2 (reduced) <-> 2 H2O + 2 coenzyme ferredoxin 420-2 (oxidized) | cytosol | 1.5.3.22 | PF0751 | -

Subsystem: "Other"